Pentose phosphate pathway in an organism or community that the file does not name
Subsystem of 2025-01-21-gap-filled-all-sequential (C-CoMP-STC/GEM-mit1002), a genome-scale metabolic model of an organism or community that the file does not name. It holds 12 reactions and 7 genes.
The model file names no subsystems; reactions are grouped by the subsystem or pathway that their identifiers have in BiGG, VMH, KEGG or MetaCyc, so a group may be only a fragment of its pathway.

- ATP + D-Ribose -> ADP + H+ + ribose-5-phosphate in the cytosol. ATP:D-ribose 5-phosphotransferase (EC 2.7.1.15), encoded by 2885_gene. Rhea 13700, 13698; KEGG R01051; MetaNetX MNXR106804, MNXR140148.
- ribose-5-phosphate <-> D-Ribulose5-phosphate in the cytosol. D-ribose-5-phosphate aldose-ketose-isomerase (EC 5.3.1.6), encoded by 2889_gene. Rhea 14660; KEGG R01056; MetaNetX MNXR106809.
- Glyceraldehyde3-phosphate + Sedoheptulose7-phosphate <-> ribose-5-phosphate + D-Xylulose5-phosphate in the cytosol. Sedoheptulose-7-phosphate:D-glyceraldehyde-3-phosphate glycolaldehyde transferase (EC 2.2.1.1), encoded by 839_gene. Rhea 10511; KEGG R01641; MetaNetX MNXR107105.
- ATP + 2-keto-3-deoxygluconate -> ADP + H+ + 2-Keto-3-deoxy-6-phosphogluconate in the cytosol. ATP:2-dehydro-3-deoxy-D-gluconate 6-phosphotransferase (EC 2.7.1.178, 2.7.1.45), encoded by 2350_gene. Rhea 14798, 14800; KEGG R01541; MetaNetX MNXR138209.
- 2-Keto-3-deoxy-6-phosphogluconate -> Pyruvate + Glyceraldehyde3-phosphate in the cytosol. 2-dehydro-3-deoxy-D-gluconate-6-phosphate D-glyceraldehyde-3-phosphate-lyase (EC 4.1.2.-, 4.1.2.14), encoded by 2349_gene. Rhea 17090, 17092; KEGG R05605; MetaNetX MNXR97897.
- 2-keto-3-deoxygluconate <-> Pyruvate + D-Glyceraldehyde in the cytosol. 2-dehydro-3-deoxy-D-gluconate D-glyceraldehyde-lyase (pyruvate-forming) (EC 4.1.2.51, 4.1.2.-), encoded by 2349_gene. Rhea 35586; KEGG R08570; MetaNetX MNXR139622.
- Glyceraldehyde3-phosphate + Sedoheptulose7-phosphate <-> D-fructose-6-phosphate + D-Erythrose4-phosphate in the cytosol. sedoheptulose-7-phosphate:D-glyceraldehyde-3-phosphate glyceronetransferase (EC 2.2.1.2), encoded by 2976_gene. Rhea 17056; KEGG R08575, R01827; MetaNetX MNXR104715, MNXR138846.
- Acetaldehyde + Glyceraldehyde3-phosphate -> deoxyribose-5-phosphate in the cytosol. 2-deoxy-D-ribose-5-phosphate acetaldehyde-lyase (D-glyceraldehyde-3-phosphate-forming) (EC 4.1.2.4), no gene assigned. KEGG R01066; MetaNetX MNXR97787, MNXR141859.
- ADP + H+ + deoxyribose-5-phosphate <-> ATP + Thyminose in the cytosol. Deoxyribokinase (EC 2.7.1.15), encoded by 2885_gene. Rhea 30874; KEGG R02750; MetaNetX MNXR126494, MNXR141961.
- deoxyribose-5-phosphate -> deoxyribose-1-phosphate in the cytosol. 2-Deoxy-D-ribose 1-phosphate 1,5-phosphomutase (EC 5.4.2.7), no gene assigned. KEGG R02749; MetaNetX MNXR138715, MNXR141960.
- ATP + GLCN -> ADP + H+ + 6-Phospho-D-gluconate in the cytosol. ATP:D-Gluconate 6-phosphotransferase (EC 2.7.1.12), encoded by 3362_gene. Rhea 19436, 19434; KEGG R01737; MetaNetX MNXR100390.
- D-arabino-6-Phospho-hex-3-ulose -> Formaldehyde + D-Ribulose5-phosphate in the cytosol. D-arabino-hex-3-ulose-6-phosphate formaldehyde-lyase (D-ribulose-5-phosphate-forming) (EC 4.1.2.43), no gene assigned. Rhea 25204; KEGG R05338; MetaNetX MNXR116179, MNXR109495.

Genes: 2349_gene, 2889_gene, 2885_gene, 2350_gene, 2976_gene, 839_gene, 3362_gene